One subsystem of TRUNC_100 (petemeng/metagenomics-best-practices), a genome-scale metabolic model of an organism or community that the file does not name: 41 reactions and 3 genes.

1. Succinyl-CoA:acetyl-CoA C-acyltransferase, EC 2.3.1.16, 2.3.1.9
   CoA + 3-Oxoadipyl-CoA → Acetyl-CoA + Succinyl-CoA  (cytosol)
   Genes: TRUNC_100__k141_18579_16 or TRUNC_100__k141_56029_11
   KEGG R00829; MetaNetX MNXR94967

2. acetyl-CoA:propanoyl-CoA 2-C-acetyltransferase, EC 2.3.1.16, 2.3.1.9
   Acetyl-CoA + Propionyl-CoA ⇌ CoA + 2-Methylacetoacetyl-CoA  (cytosol)
   Genes: TRUNC_100__k141_18579_16 or TRUNC_100__k141_56029_11
   KEGG R00927; MetaNetX MNXR95195

3. butanoyl-CoA:acetyl-CoA C-butanoyltransferase, EC 2.3.1.16, 2.3.1.9
   Acetyl-CoA + Butyryl-CoA ⇌ CoA + 3-Oxohexanoyl-CoA  (cytosol)
   Genes: TRUNC_100__k141_18579_16 or TRUNC_100__k141_56029_11
   KEGG R01177; MetaNetX MNXR95196

4. (S)-Hydroxyhexanoyl-CoA:NAD+ oxidoreductase, EC 1.1.1.35
   NAD + (S)-Hydroxyhexanoyl-CoA ⇌ H+ + NADH + 3-Oxohexanoyl-CoA  (cytosol)
   Genes: TRUNC_100__k141_18579_15
   KEGG R04748; MetaNetX MNXR100543

5. Octanoyl-CoA:acetyl-CoA C-acyltransferase, EC 2.3.1.16, 2.3.1.9
   Acetyl-CoA + Octanoyl-CoA ⇌ CoA + 3-Oxodecanoyl-CoA  (cytosol)
   Genes: TRUNC_100__k141_18579_16 or TRUNC_100__k141_56029_11
   KEGG R03778; MetaNetX MNXR95198

6. (S)-Hydroxydecanoyl-CoA:NAD+ oxidoreductase, EC 1.1.1.35
   NAD + (S)-Hydroxydecanoyl-CoA ⇌ H+ + NADH + 3-Oxodecanoyl-CoA  (cytosol)
   Genes: TRUNC_100__k141_18579_15
   KEGG R04743; MetaNetX MNXR100545

7. myristoyl-CoA:acetylCoA C-myristoyltransferase, EC 2.3.1.16, 2.3.1.9
   Acetyl-CoA + Myristoyl-CoA ⇌ CoA + 3-Oxopalmitoyl-CoA  (cytosol)
   Genes: TRUNC_100__k141_18579_16 or TRUNC_100__k141_56029_11
   KEGG R03991; MetaNetX MNXR95203

8. (S)-3-Hydroxyhexadecanoyl-CoA:NAD+ oxidoreductase, EC 1.1.1.35
   NAD + (S)-3-Hydroxyhexadecanoyl-CoA ⇌ H+ + NADH + 3-Oxopalmitoyl-CoA  (cytosol)
   Genes: TRUNC_100__k141_18579_15
   KEGG R04737; MetaNetX MNXR100548

9. Decanoyl-CoA:acetyl-CoA C-acyltransferase, EC 2.3.1.16, 2.3.1.9
   Acetyl-CoA + Decanoyl-CoA ⇌ CoA + 3-Oxododecanoyl-CoA  (cytosol)
   Genes: TRUNC_100__k141_18579_16 or TRUNC_100__k141_56029_11
   KEGG R04742; MetaNetX MNXR95200

10. (S)-3-Hydroxydodecanoyl-CoA:NAD+ oxidoreductase, EC 1.1.1.35
   NAD + (S)-3-Hydroxydodecanoyl-CoA ⇌ H+ + NADH + 3-Oxododecanoyl-CoA  (cytosol)
   Genes: TRUNC_100__k141_18579_15
   KEGG R04741; MetaNetX MNXR100546

11. Hexanoyl-CoA:acetyl-CoA C-acyltransferase, EC 2.3.1.16, 2.3.1.9
   Acetyl-CoA + Hexanoyl-CoA ⇌ CoA + 3-Oxooctanoyl-CoA  (cytosol)
   Genes: TRUNC_100__k141_18579_16 or TRUNC_100__k141_56029_11
   KEGG R04747; MetaNetX MNXR109092

12. (S)-Hydroxyoctanoyl-CoA:NAD+ oxidoreductase, EC 1.1.1.35
   NAD + (S)-Hydroxyoctanoyl-CoA ⇌ H+ + NADH + 3-Oxooctanoyl-CoA  (cytosol)
   Genes: TRUNC_100__k141_18579_15
   KEGG R04745; MetaNetX MNXR100544

13. rxn03796, EC 2.3.1.16, 2.3.1.9
   CoA + Benzoyl acetyl-CoA ⇌ H+ + Acetyl-CoA + Benzoyl-CoA  (cytosol)
   Genes: TRUNC_100__k141_18579_16 or TRUNC_100__k141_56029_11
   KEGG R05506; MetaNetX MNXR109642

14. Acyl-CoA:acetyl-CoA C-acyltransferase, EC 2.3.1.16, 2.3.1.9
   Acetyl-CoA + Acyl-CoA ⇌ CoA + 3-Oxoacyl-CoA  (cytosol)
   Genes: TRUNC_100__k141_18579_16 or TRUNC_100__k141_56029_11
   KEGG R00391; MetaNetX MNXR100928

15. (3S)-3-Hydroxyacyl-CoA:NAD+ oxidoreductase, EC 1.1.1.35
   NAD + (S)-3-Hydroxyacyl-CoA ⇌ H+ + NADH + 3-Oxoacyl-CoA  (cytosol)
   Genes: TRUNC_100__k141_18579_15
   KEGG R01778; MetaNetX MNXR100551

16. Lauroyl-CoA:acetyl-CoA C-acyltransferase, EC 2.3.1.16, 2.3.1.9
   Acetyl-CoA + Lauroyl-CoA ⇌ CoA + 3-Oxotetradecanoyl-CoA  (cytosol)
   Genes: TRUNC_100__k141_18579_16 or TRUNC_100__k141_56029_11
   KEGG R03858; MetaNetX MNXR95201

17. (S)-3-Hydroxytetradecanoyl-CoA:NAD+ oxidoreductase, EC 1.1.1.35
   H+ + NADH + 3-Oxotetradecanoyl-CoA → NAD + (S)-3-Hydroxytetradecanoyl-CoA  (cytosol)
   Genes: TRUNC_100__k141_18579_15
   KEGG R04739; MetaNetX MNXR100547

18. rxn07681, EC 2.3.1.16, 2.3.1.9
   Acetyl-CoA + OPC6-CoA ⇌ CoA + 3-Oxo-OPC8-CoA  (cytosol)
   Genes: TRUNC_100__k141_18579_16 or TRUNC_100__k141_56029_11
   KEGG R07891; MetaNetX MNXR111474

19. rxn07680, EC 1.1.1.35
   NAD + 3-Hydroxy-OPC8-CoA ⇌ H+ + NADH + 3-Oxo-OPC8-CoA  (cytosol)
   Genes: TRUNC_100__k141_18579_15
   KEGG R07890; MetaNetX MNXR111473

20. rxn07685, EC 2.3.1.16, 2.3.1.9
   Acetyl-CoA + OPC4-CoA ⇌ CoA + 3-Oxo-OPC6-CoA  (cytosol)
   Genes: TRUNC_100__k141_18579_16 or TRUNC_100__k141_56029_11
   KEGG R07895; MetaNetX MNXR111478

21. rxn07684, EC 1.1.1.35
   NAD + 3-Hydroxy-OPC6-CoA ⇌ H+ + NADH + 3-Oxo-OPC6-CoA  (cytosol)
   Genes: TRUNC_100__k141_18579_15
   KEGG R07894; MetaNetX MNXR111477

22. rxn07689, EC 2.3.1.16, 2.3.1.9
   Acetyl-CoA + (+)-7-Isojasmonic acid CoA ⇌ CoA + 3-Oxo-OPC4-CoA  (cytosol)
   Genes: TRUNC_100__k141_18579_16 or TRUNC_100__k141_56029_11
   KEGG R07899; MetaNetX MNXR111482

23. rxn07688, EC 1.1.1.35
   NAD + 3-Hydroxy-OPC4-CoA ⇌ H+ + NADH + 3-Oxo-OPC4-CoA  (cytosol)
   Genes: TRUNC_100__k141_18579_15
   KEGG R07898; MetaNetX MNXR111481

24. rxn07727, EC 2.3.1.16, 2.3.1.9
   Acetyl-CoA + (4Z,7Z,10Z,13Z,16Z,19Z)-Docosahexaenoyl-CoA ⇌ CoA + (6Z,9Z,12Z,15Z,18Z,21Z)-3-Oxotetracosahexa-6,9,12,15,18,21-enoyl-CoA  (cytosol)
   Genes: TRUNC_100__k141_18579_16 or TRUNC_100__k141_56029_11
   KEGG R07937; MetaNetX MNXR111520

25. rxn07743, EC 2.3.1.16, 2.3.1.9
   Acetyl-CoA + (4Z,7Z,10Z,13Z,16Z)-Docosapentaenoyl-CoA ⇌ CoA + (6Z,9Z,12Z,15Z,18Z)-3-Oxotetracosapenta-6,9,12,15,18-enoyl-CoA  (cytosol)
   Genes: TRUNC_100__k141_18579_16 or TRUNC_100__k141_56029_11
   KEGG R07953; MetaNetX MNXR111536

26. 7-methyl-3-oxo-6-octenoyl-CoA:acetyl-CoA C-acyltransferase, EC 2.3.1.16, 2.3.1.9
   CoA + 7-Methyl-3-oxo-6-octenoyl-CoA ⇌ Acetyl-CoA + 5-Methylhex-4-enoyl-CoA  (cytosol)
   Genes: TRUNC_100__k141_18579_16 or TRUNC_100__k141_56029_11
   KEGG R08091; MetaNetX MNXR111670

27. 3-methylcrotonyl-CoA:acetyl-CoA C-acyltransferase, EC 2.3.1.16, 2.3.1.9
   CoA + 5-Methyl-3-oxo-4-hexenoyl-CoA ⇌ H+ + Acetyl-CoA + Dimethylacryloyl-CoA  (cytosol)
   Genes: TRUNC_100__k141_18579_16 or TRUNC_100__k141_56029_11
   KEGG R08095; MetaNetX MNXR111674

28. (S)-3-Hydroxybutanoyl-CoA:NAD+ oxidoreductase, EC 1.1.1.35
   NAD + (S)-3-Hydroxybutyryl-CoA ⇌ H+ + NADH + Acetoacetyl-CoA  (cytosol)
   Genes: TRUNC_100__k141_18579_15
   KEGG R01975; MetaNetX MNXR100541

29. 3alpha,7alpha,24-trihydroxy-5beta-cholestanoyl-CoA:NAD+ oxidoreductase, EC 1.1.1.35
   NAD + 3alpha,7alpha,24-Trihydroxy-5beta-cholestanoyl-CoA ⇌ H+ + NADH + 3alpha,7alpha-Dihydroxy-5beta-24-oxocholestanoyl-CoA  (cytosol)
   Genes: TRUNC_100__k141_18579_15
   KEGG R04810; MetaNetX MNXR109134

30. acetyl-CoA C-acyltransferase, putative / 3-ketoacyl-CoA thiolase, putative, EC 2.3.1.16, 2.3.1.9
   CoA + 3alpha,7alpha-Dihydroxy-5beta-24-oxocholestanoyl-CoA → Propionyl-CoA + Chenodeoxyglycocholoyl-CoA  (cytosol)
   Genes: TRUNC_100__k141_18579_16 or TRUNC_100__k141_56029_11

31. 3alpha,7alpha,12alpha-trihydroxy-5beta-cholanoyl-CoA:propanoyl-CoA C-acyltransferase, EC 2.3.1.176
   Propionyl-CoA + Choloyl-CoA ⇌ CoA + 3alpha,7alpha,12alpha-Trihydroxy-5beta-24-oxocholestanoyl-CoA  (cytosol)
   Genes: TRUNC_100__k141_18579_16
   KEGG R03719; MetaNetX MNXR108369

32. 3alpha,7alpha,12alpha,24-tetrahydroxy-5beta-cholestanoyl-CoA:NAD+ oxidoreductase, EC 1.1.1.35
   NAD + 3alpha,7alpha,12alpha,24-Tetrahydroxy-5beta-cholestanoyl-CoA ⇌ H+ + NADH + 3alpha,7alpha,12alpha-Trihydroxy-5beta-24-oxocholestanoyl-CoA  (cytosol)
   Genes: TRUNC_100__k141_18579_15
   KEGG R04812; MetaNetX MNXR109136

33. 3alpha,7alpha,12alpha,24-tetrahydroxy-5beta-cholestanoyl-CoA:NAD+ oxidoreductase, EC 1.1.1.35
   NAD + (24R,25R)-3alpha,7alpha,12alpha,24-Tetrahydroxy-5beta-cholestan-26- oyl-CoA ⇌ H+ + NADH + 3alpha,7alpha,12alpha-Trihydroxy-5beta-24-oxocholestanoyl-CoA  (cytosol)
   Genes: TRUNC_100__k141_18579_15

34. 4,8,12-Trimethyltridecanoyl-CoA:propanoyl-CoA C2-4,8,12-trimethyltridecanoyltransferase, EC 2.3.1.176
   Propionyl-CoA + 4,8,12-Trimethyltridecanoyl-CoA ⇌ CoA + 3-Oxopristanoyl-CoA  (cytosol)
   Genes: TRUNC_100__k141_18579_16
   KEGG R05330; MetaNetX MNXR109488

35. Propanoyl-CoA:acetyl-CoA C-acyltransferase, EC 2.3.1.176
   Propionyl-CoA + Chenodeoxycholoyl-CoA ⇌ CoA + 3alpha,7alpha-Dihydroxy-5beta-24-oxocholestanoyl-CoA  (cytosol)
   Genes: TRUNC_100__k141_18579_16
   KEGG R04811; MetaNetX MNXR109135

36. (3S)-3-Hydroxyacyl-CoA:NAD+ oxidoreductase, EC 1.1.1.35
   NAD + (Hydroxymethylphenyl)succinyl-CoA ⇌ H+ + NADH + Benzoylsuccinyl-CoA  (cytosol)
   Genes: TRUNC_100__k141_18579_15
   KEGG R05575; MetaNetX MNXR109693

37. (S)-3-hydroxyacyl-CoA:NAD+ oxidoreductase, EC 1.1.1.35
   H+ + NADH + 3-Oxoadipyl-CoA → NAD + (3S)-3-Hydroxyadipyl-CoA  (cytosol)
   Genes: TRUNC_100__k141_18579_15
   KEGG R06941; MetaNetX MNXR100555

38. 3-hydroxy-5-methylhex-4-enoyl-CoA:NAD+ oxidoreductase, EC 1.1.1.35
   NAD + 3-Hydroxy-5-methylhex-4-enoyl-CoA ⇌ H+ + NADH + 5-Methyl-3-oxo-4-hexenoyl-CoA  (cytosol)
   Genes: TRUNC_100__k141_18579_15
   KEGG R08094; MetaNetX MNXR111673

39. 3-hydroxyacyl-CoA dehydrogenase (3-oxooctadecanoyl-CoA), EC 1.1.1.35
   NAD + (S)-3-Hydroxyoctadecanoyl-CoA → H+ + NADH + 3-Oxostearoyl-CoA  (cytosol)
   Genes: TRUNC_100__k141_18579_15

40. 3-ketoacyl-CoA thiolase, EC 2.3.1.16, 2.3.1.9
   CoA + 3-Oxostearoyl-CoA → H+ + Acetyl-CoA + Palmitoyl-CoA  (cytosol)
   Genes: TRUNC_100__k141_18579_16 or TRUNC_100__k141_56029_11

41. 3-Hydroxy-2-methylpropanoate:NAD+ oxidoreductase, EC 1.1.1.35
   NAD + (2R)-3-hydroxy-2-methylpropanoate ⇌ H+ + NADH + (2S)-2-methyl-3-oxopropanoate  (cytosol)
   Genes: TRUNC_100__k141_18579_15

Subsystem: cholesterol degradation to androstenedione I (cholesterol oxidase)